One subsystem of AGORA2 Enterococcus faecalis 7430315 3, a genome-scale metabolic model of Enterococcus faecalis 7430315 3, version 2.01: 3 reactions.

- 2 Water + Kestose (2 fru, 1 glc inulin-type fructo-oligosaccharide) → 2 D-Fructose + D-glucose in the extracellular space. Beta-2-1 fructan degradation, extracellular (EC 3.2.1.65), no gene assigned.
- 4 Water + Kestopentaose (4 fru, 1 glc inulin-type fructo-oligosaccharide) → 4 D-Fructose + D-glucose in the extracellular space. Beta-2-1 fructan degradation, extracellular (EC 3.2.1.65), no gene assigned.
- 3 Water + Kestotetraose (3 fru, 1 glc inulin-type fructo-oligosaccharide) → 3 D-Fructose + D-glucose in the extracellular space. Beta-2-1 fructan degradation, extracellular (EC 3.2.1.65), no gene assigned.

Subsystem: Plant polysaccharide degradation